Organism: Homo sapiens
Category: Metabolite Pathway / Metabolic

Summary
A triglyceride (TG, triacylglycerol, TAG, or triacylglyceride) is an ester derived from glycerol and three fatty acids. Triglycerides are the main constituents of body fat in humans and other animals, as well as vegetable fat. They are also present in the blood to enable the bidirectional transference of adipose fat and blood glucose from the liver, and are a major component of human skin oils. (Wikipedia) De novo biosynthesis of triglycerides is also known as the phosphatidic acid pathway, and it is mainly associated with the liver and adipose tissue. All membrane-localized enzymes are coloured dark green in the image. First, dihydroxyacetone phosphate (or glycerone phosphate) from glycolysis is used by the cytosolic enzyme glycerol-3-phosphate dehydrogenase [NAD(+)] to synthesize sn-glycerol 3-phosphate. Second, the mitochondrial outer membrane enzyme glycerol-3-phosphate acyltransferase esterifies an acyl-group to the sn-1 position of sn-glycerol 3-phosphate to form 1-acyl-sn-glycerol 3-phosphate (lysophosphatidic acid or LPA). The next three steps are localized to the endoplasmic reticulum membrane. The enzyme 1-acyl-sn-glycerol-3-phosphate acyltransferase converts LPA into phosphatidic acid (1,2-diacyl-sn-glycerol 3-phosphate) by esterifying an acyl-group to the sn-2 position of the glycerol backbone. Next, magnesium-dependent phosphatidate phosphatase catalyzes the conversion of phosphatidic acid into diacylglycerol. Last, the enzyme diacylglycerol O-acyltransferase synthesizes triacylglycerol from diacylglycerol and a fatty acyl-CoA.

Proteins
Glycerol-3-phosphate acyltransferase 1, mitochondrial (GPAM, Q9HCL2); Glycerol-3-phosphate dehydrogenase [NAD(+)], cytoplasmic (GPD1, P21695); 1-acyl-sn-glycerol-3-phosphate acyltransferase alpha (AGPAT1, Q99943); Diacylglycerol O-acyltransferase 1 (DGAT1, O75907); Phosphatidate phosphatase LPIN1 (LPIN1, Q14693)

Metabolites
Coenzyme A; DG(18:1(11Z)/20:3(5Z,8Z,11Z)/0:0); Dihydroxyacetone phosphate; Glycerol 3-phosphate; Hydrogen Ion; LPA(18:1(11Z)/0:0); Meadoyl-CoA; NAD; NADH; PA(18:1(11Z)/20:3(5Z,8Z,11Z)); Phosphate; TG(18:1(11Z)/20:3(5Z,8Z,11Z)/18:3(9Z,12Z,15Z)); Water; alpha-Linolenoyl-CoA; cis-Vaccenoyl-CoA

Reactions
1. NADH + Dihydroxyacetone phosphate + Hydrogen Ion => NAD + Glycerol 3-phosphate; catalysed by Glycerol-3-phosphate dehydrogenase [NAD(+)], cytoplasmic (GPD1)
2. Glycerol 3-phosphate + cis-Vaccenoyl-CoA => Coenzyme A + LPA(18:1(11Z)/0:0); catalysed by Glycerol-3-phosphate acyltransferase 1, mitochondrial (GPAM)
3. Meadoyl-CoA + LPA(18:1(11Z)/0:0) => Coenzyme A + PA(18:1(11Z)/20:3(5Z,8Z,11Z)); catalysed by 1-acyl-sn-glycerol-3-phosphate acyltransferase alpha (AGPAT1)
4. Water + PA(18:1(11Z)/20:3(5Z,8Z,11Z)) => DG(18:1(11Z)/20:3(5Z,8Z,11Z)/0:0) + Phosphate; catalysed by Phosphatidate phosphatase LPIN1 (LPIN1)
5. alpha-Linolenoyl-CoA + DG(18:1(11Z)/20:3(5Z,8Z,11Z)/0:0) => Coenzyme A + TG(18:1(11Z)/20:3(5Z,8Z,11Z)/18:3(9Z,12Z,15Z)); catalysed by Diacylglycerol O-acyltransferase 1 (DGAT1)

Linked pathways
Glycolysis via Dihydroxyacetone phosphate

References
PMID 18238778, PMID 21873652, PMID 16214399, PMID 8944226, PMID 24549054, PMID 7772607, PMID 14702039, PMID 17974005

Pathway: De Novo Triacylglycerol Biosynthesis TG(18:1(11Z)/20:3(5Z,8Z,11Z)/18:3(9Z,12Z,15Z)) (SMP0021879, PW022754)